One subsystem of blankName (QuantitativeBiology/ai-hackathon-humangem), a genome-scale metabolic model of Homo sapiens: 8 reactions and 8 genes.

- [protein]-omega-N-(ADP-D-ribosyl)-L-arginine + H2O => [protein]-L-arginine + ADP-ribose in the cytosol. protein-omega-N-(ADP-D-ribosyl)-L-arginine ADP-ribosylhydrolase (EC 3.2.2.19), encoded by ADPRH. Rhea 14885; KEGG R07626; MetaNetX MNXR111228.
- [protein]-L-arginine + H2O => [protein]-L-citrulline + NH4+ in the cytosol. Protein arginine iminohydrolase (EC 3.5.3.15), encoded by PADI2 or PADI3 or PADI1 or PADI4 or PADI6. Rhea 18089; KEGG R02621; MetaNetX MNXR107622.
- [protein]-L-citrulline + H2O => [protein] + citrulline in the cytosol. MAR09735, no gene assigned.
- [protein] + asparagine => [protein]-L-asparagine + H2O in the cytosol. MAR07282, no gene assigned.
- [protein] + tyrosine => [protein]-L-tyrosine + H2O in the cytosol. MAR07616, no gene assigned.
- [protein]-L-tyrosine + PAPS <=> [protein]-tyrosine-O-sulfate + H+ + PAP in the cytosol. 3'-Phosphoadenylylsulfate:protein-tyrosine O-sulfotransferase (EC 2.8.2.20), encoded by TPST2 or TPST1. Rhea 16801; KEGG R02586; MetaNetX MNXR107597.
- [protein] + arginine => [protein]-L-arginine + H2O in the cytosol. MAR07621, no gene assigned.
- H2O + N(omega)-(ADP-D-ribosyl)-L-arginine => ADP-ribose + arginine in the cytosol. Nomega-(ADP-D-ribosyl)-L-arginine ADP-ribosylhydrolase (EC 3.2.2.19), encoded by ADPRH. Rhea 20784; KEGG R01886; MetaNetX MNXR107218.

Genes: TPST2, TPST1, PADI2, PADI3, PADI1, PADI4, PADI6, ADPRH

Subsystem: Protein modification